SRR9206226.asm1 (Gibbons-Lab/2021_microbiome_course_data): Fatty Acid Metabolism
Organism: an organism or community that the file does not name
18 reactions and 5 genes.
The model file names no subsystems; reactions are grouped by the subsystem or pathway that their identifiers have in BiGG, VMH, KEGG or MetaCyc, so a group may be only a fragment of its pathway.

1. 3 hydroxyacyl CoA dehydratase  3 hydroxy  4Z  decenyl CoA (ECOAH38)
   3 Hydroxy 4Z decenoyl CoA ⇌ 2 trans 4 cis decadienoyl CoA + H2O  (cytosol)

2. Fatty acid  CoA ligase  tetradecenoate (FACOAL141), EC 6.2.1.3
   ATP + CoA + Tetradecenoate (n-C14:1) → AMP + Diphosphate + Tetradecenoyl-CoA (n-C14:1CoA)  (cytosol)
   Genes: k141_18_53 or k141_38_3
   MetaNetX MNXR99148

3. Fatty acid  CoA ligase  hexanoate (FACOAL60i)
   ATP + CoA + Hexanoate (n-C6:0) → AMP + Hexanoyl-CoA (n-C6:0CoA) + Diphosphate  (cytosol)
   Genes: k141_38_3

4. 3 hydroxyacyl CoA dehydrogenase  3 oxo  4Z  decenyl CoA (HACD33i)
   3 Hydroxy 4Z decenoyl CoA + NAD+ → 3 oxo 4Z decenoyl CoA + H+ + NADH  (cytosol)
   Genes: k141_18_32

5. Malonyl-CoA Decarboxylase cytoplasmic (MCD), EC 4.1.1.9
   H+ + Malonyl CoA → Acetyl-CoA + CO2  (cytosol)
   Genes: k141_44_23
   Rhea 18781, 18782; KEGG R00233; MetaNetX MNXR101412

6. Fatty acid synthase  n C80   lumped reaction (FAS80_L), EC 2.3.1.85
   Acetyl-CoA + 8 H+ + 3 Malonyl CoA + 6 NADPH → 3 CO2 + 4 CoA + 2 H2O + 6 NADP+ + Octanoate (n-C8:0)  (cytosol)
   Genes: k141_9_207
   MetaNetX MNXR99416

7. Fatty acid synthase  n C100 (FAS100), EC 2.3.1.85
   3 H+ + Malonyl CoA + 2 NADPH + Octanoate (n-C8:0) → CO2 + CoA + Decanoate (n-C10:0) + H2O + 2 NADP+  (cytosol)
   Genes: k141_9_207
   MetaNetX MNXR99382

8. Fatty acid synthase  n C120 (FAS120), EC 2.3.1.85
   Decanoate (n-C10:0) + 3 H+ + Malonyl CoA + 2 NADPH → CO2 + CoA + Dodecanoate (n-C12:0) + H2O + 2 NADP+  (cytosol)
   Genes: k141_9_207
   MetaNetX MNXR99386

9. Fatty acid synthase  n C140 (FAS140), EC 2.3.1.85
   Dodecanoate (n-C12:0) + 3 H+ + Malonyl CoA + 2 NADPH → CO2 + CoA + H2O + 2 NADP+ + Tetradecanoate (n-C14:0)  (cytosol)
   Genes: k141_9_207
   MetaNetX MNXR99390

10. Fatty acid synthase  n C160 (FAS160), EC 2.3.1.85
   3 H+ + Malonyl CoA + 2 NADPH + Tetradecanoate (n-C14:0) → CO2 + CoA + H2O + Hexadecanoate (n-C16:0) + 2 NADP+  (cytosol)
   Genes: k141_9_207
   MetaNetX MNXR99396

11. Fatty acid synthase  n C180 (FAS180), EC 2.3.1.85
   3 H+ + Hexadecanoate (n-C16:0) + Malonyl CoA + 2 NADPH → CO2 + CoA + H2O + 2 NADP+ + Octadecanoate (n-C18:0)  (cytosol)
   Genes: k141_9_207
   MetaNetX MNXR99402

12. Fatty acid oxidation (octadecanoate) (FAO3)
   ATP + 9 CoA + 8 FAD + 8 H2O + 8 NAD+ + Octadecanoate (n-C18:0) → 9 Acetyl-CoA + AMP + 8 FADH2 + 8 H+ + 8 NADH + Diphosphate  (cytosol)
   MetaNetX MNXR99259

13. Fatty acid synthase  n C181 (FAS181)
   4 H+ + Hexadecanoate (n-C16:0) + Malonyl CoA + 3 NADPH + O2 → CO2 + CoA + 3 H2O + 3 NADP+ + Octadecenoate (n-C18:1)  (cytosol)
   Genes: k141_9_207
   MetaNetX MNXR99406

14. Fatty acid synthase  n C161 (FAS161)
   4 H+ + Malonyl CoA + 3 NADPH + O2 + Tetradecanoate (n-C14:0) → CO2 + CoA + 3 H2O + Hexadecenoate (n-C16:1) + 3 NADP+  (cytosol)
   Genes: k141_9_207
   MetaNetX MNXR99400

15. FAO11
   ATP + 8 CoA + 6 FAD + 7 H2O + Hexadecenoate (n-C16:1) + 7 NAD+ → 8 Acetyl-CoA + AMP + 6 FADH2 + 7 H+ + 7 NADH + Diphosphate  (cytosol)
   MetaNetX MNXR99247

16. Long-Chain-Fatty-Acid Coenzyme A Ligase (HMR_0188)
   ATP + CoA + Dodecanoate (n-C12:0) → AMP + Dodecanoyl-CoA (n-C12:0CoA) + Diphosphate  (cytosol)
   Genes: k141_18_53 or k141_38_3

17. Fatty acid CoA thioesterase  pentanoate (FACOAE50)
   H2O + Pentanoyl-CoA → CoA + H+ + Pentanoate  (cytosol)

18. Fatty acid  CoA ligase  pentanoate (FACOAL50i)
   ATP + CoA + Pentanoate → AMP + Diphosphate + Pentanoyl-CoA  (cytosol)
   Genes: k141_38_3